Pathway: Sulfur cycle - Stenotrophomonas sp. LM091
KEGG pathway slm01320
Organism: Stenotrophomonas sp. LM091 (Prokaryotes > Bacteria > other Gammaproteobacteria > Stenotrophomonas)
Derived from the reference map by orthology, which does not show that the pathway is active here.
Class: Pathway map

[Reactions]
- Sulfite => Hydrogen sulfide. Hydrogen sulfide + 3 NADP+ + 3 H2O <=> Sulfite + 3 NADPH + 3 H+ (R00858, EC 1.8.1.2). Catalysed by sulfite reductase (NADPH) flavoprotein alpha-component: BIZ42_07680, BIZ42_14235.
- Hydrogen sulfide => L-Cysteine. O-Acetyl-L-serine + Hydrogen sulfide <=> L-Cysteine + Acetate (R00897, EC 2.5.1.47). Catalysed by cysteine synthase: BIZ42_07050.
